# De Novo Triacylglycerol Biosynthesis TG(a-21:0/i-20:0/i-22:0) (SMP0106952, PW107993)

Organism: Rattus norvegicus
Category: Metabolic

## Description
A triglyceride (TG, triacylglycerol, TAG, or triacylglyceride) is an ester derived from glycerol and three fatty acids. Triglycerides are the main constituents of body fat in humans and other animals, as well as vegetable fat. They are also present in the blood to enable the bidirectional transference of adipose fat and blood glucose from the liver, and are a major component of human skin oils (Wikipedia). De novo biosynthesis of triglycerides is also known as the phosphatidic acid pathway, and it is mainly associated with the liver and adipose tissue. All membrane-localized enzymes are coloured dark green in the image. First, dihydroxyacetone phosphate (or glycerone phosphate) from glycolysis is used by the cytosolic enzyme glycerol-3-phosphate dehydrogenase [NAD(+)] to synthesize sn-glycerol 3-phosphate. Second, the mitochondrial outer membrane enzyme glycerol-3-phosphate acyltransferase esterifies an acyl-group to the sn-1 position of sn-glycerol 3-phosphate to form 1-acyl-sn-glycerol 3-phosphate (lysophosphatidic acid or LPA). The next three steps are localized to the endoplasmic reticulum membrane. The enzyme 1-acyl-sn-glycerol-3-phosphate acyltransferase converts LPA into phosphatidic acid (1,2-diacyl-sn-glycerol 3-phosphate) by esterifying an acyl-group to the sn-2 position of the glycerol backbone. Next, magnesium-dependent phosphatidate phosphatase catalyzes the conversion of phosphatidic acid into diacylglycerol. Last, the enzyme diacylglycerol O-acyltransferase synthesizes triacylglycerol from diacylglycerol and a fatty acyl-CoA.

## Reactions
1. NADH + Dihydroxyacetone phosphate + Hydrogen Ion => NAD + Glycerol 3-phosphate; catalyst: Glycerol-3-phosphate dehydrogenase [NAD(+)], cytoplasmic (Gpd1l)
2. Anteisoheneicosanoyl-CoA + Glycerol 3-phosphate => Coenzyme A + LPA(a-21:0/0:0); catalyst: Glycerol-3-phosphate acyltransferase 2, mitochondrial (Gpat2)
3. Transport: LPA(a-21:0/0:0) [Mitochondrial Outer Membrane] => LPA(a-21:0/0:0) [Endoplasmic Reticulum Membrane]
4. LPA(a-21:0/0:0) + Isoeicosanoyl-CoA => Coenzyme A + PA(a-21:0/i-20:0); catalyst: 1-acylglycerol-3-phosphate O-acyltransferase 1
5. Water + PA(a-21:0/i-20:0) => DG(a-21:0/i-20:0/0:0) + Phosphate; catalyst: Lipin 2
6. DG(a-21:0/i-20:0/0:0) + Isodocosanoyl-CoA => Coenzyme A + TG(a-21:0/i-20:0/i-22:0); catalyst: Diacylglycerol O-acyltransferase (Dgat1)

## Linked pathways
Glycolysis via Dihydroxyacetone phosphate

## Proteins
Glycerol-3-phosphate dehydrogenase [NAD(+)] (Gpd1l, D3ZAP9); Glycerol-3-phosphate acyltransferase 2, mitochondrial (Gpat2, D3ZI76); 1-acylglycerol-3-phosphate O-acyltransferase 1; Lipin 2; Diacylglycerol O-acyltransferase 1 (Dgat1, Q9ERM3)

## Metabolites
Anteisoheneicosanoyl-CoA; Coenzyme A; DG(a-21:0/i-20:0/0:0); Dihydroxyacetone phosphate; Glycerol 3-phosphate; Hydrogen Ion; Isodocosanoyl-CoA; Isoeicosanoyl-CoA; LPA(a-21:0/0:0); NAD; NADH; PA(a-21:0/i-20:0); Phosphate; TG(a-21:0/i-20:0/i-22:0); Water